Inositol phosphate metabolism in Croceibacter atlanticus (strain ATCC BAA-628 / HTCC2559 / KCTC 12090)
Subsystem of Path2Models BMID000000141338, a genome-scale metabolic model of Croceibacter atlanticus (strain ATCC BAA-628 / HTCC2559 / KCTC 12090). It holds 1 reaction and 2 genes.
The model assigns no subsystems; reactions are grouped by the KEGG pathway of their KEGG reaction, so a group may be only a fragment of its pathway. Arrows are two-way because the pipeline did not curate directions.

- glycerone phosphate <=> D-glyceraldehyde 3-phosphate in the intracellular. D-glyceraldehyde-3-phosphate aldose-ketose-isomerase (EC 5.3.1.1), encoded by tpiA or MetaCyc_GHTE_2714_MONOMER. KEGG R01015.